A KEGG organism pathway
Organism: Pectobacterium parmentieri WPP163 (Prokaryotes > Bacteria > Enterobacteria > Pectobacterium)
Projected from a reference pathway through KEGG orthologs, so not all of it need apply to this organism.

## Genes
  Pecwa_2786: transcription-repair coupling factor [K03723; EC 5.6.2.4]
  Pecwa_3661: excinuclease ABC,
  Pecwa_2956: excinuclease ABC,
  Pecwa_1595: excinuclease ABC,

Name of this pathway: Nucleotide excision repair - Pectobacterium parmentieri WPP163
KEGG pathway pwa03420
Class: Genetic Information Processing > Replication and repair

Nucleotide excision repair (NER) is a mechanism to recognize and repair bulky DNA damage caused by compounds, environmental carcinogens, and exposure to UV-light. In humans hereditary defects in the NER pathway are linked to at least three diseases: xeroderma pigmentosum (XP), Cockayne syndrome (CS), and trichothiodystrophy (TTD). The repair of damaged DNA involves at least 30 polypeptides within two different sub-pathways of NER known as transcription-coupled repair (TCR-NER) and global genome repair (GGR-NER). TCR refers to the expedited repair of lesions located in the actively transcribed strand of genes by RNA polymerase II (RNAP II). In GGR-NER the first step of damage recognition involves XPC-hHR23B complex together with XPE complex (in prokaryotes, uvrAB complex). The following steps of GGR-NER and TCR-NER are similar.
